One subsystem of SRR9205885.asm1 (Gibbons-Lab/2021_microbiome_course_data), a genome-scale metabolic model of an organism or community that the file does not name: 226 reactions and 83 genes (part 2 of 2).
The model file names no subsystems; reactions are grouped by the subsystem or pathway that their identifiers have in BiGG, VMH, KEGG or MetaCyc, so a group may be only a fragment of its pathway.

reaction | equation | compartment | EC | gene rule | PMID
Nitrate transport in via proton symport (periplasm) | H+ [periplasm] + Nitrate [periplasm] → H+ [cytosol] + Nitrate [cytosol] | several | - | k141_51_51 | -
Phosphatidate transport via ABC system (n-C12:0, periplasm) | ATP [cytosol] + H2O [cytosol] + 1,2-didodecanoyl-sn-glycerol 3-phosphate [cytosol] → ADP [cytosol] + H+ [cytosol] + 1,2-didodecanoyl-sn-glycerol 3-phosphate [periplasm] + Phosphate [cytosol] | several | - | k141_47_45 | -
Phosphatidate transport via ABC system (n-C14:0, periplasm) | ATP [cytosol] + H2O [cytosol] + 1,2-ditetradecanoyl-sn-glycerol 3-phosphate [cytosol] → ADP [cytosol] + H+ [cytosol] + 1,2-ditetradecanoyl-sn-glycerol 3-phosphate [periplasm] + Phosphate [cytosol] | several | - | k141_47_45 | -
Phosphatidate transport via ABC system (n-C14:1, periplasm) | ATP [cytosol] + H2O [cytosol] + 1,2-ditetradec-7-enoyl-sn-glycerol 3-phosphate [cytosol] → ADP [cytosol] + H+ [cytosol] + 1,2-ditetradec-7-enoyl-sn-glycerol 3-phosphate [periplasm] + Phosphate [cytosol] | several | - | k141_47_45 | -
Phosphatidate transport via ABC system (n-C16:0, periplasm) | ATP [cytosol] + H2O [cytosol] + 1,2-dihexadecanoyl-sn-glycerol 3-phosphate [cytosol] → ADP [cytosol] + H+ [cytosol] + 1,2-dihexadecanoyl-sn-glycerol 3-phosphate [periplasm] + Phosphate [cytosol] | several | - | k141_47_45 | -
Phosphatidate transport via ABC system (n-C16:1, periplasm) | ATP [cytosol] + H2O [cytosol] + 1,2-dihexadec-9-enoyl-sn-glycerol 3-phosphate [cytosol] → ADP [cytosol] + H+ [cytosol] + 1,2-dihexadec-9-enoyl-sn-glycerol 3-phosphate [periplasm] + Phosphate [cytosol] | several | - | k141_47_45 | -
Phosphatidate transport via ABC system (n-C18:0, periplasm) | ATP [cytosol] + H2O [cytosol] + 1,2-dioctadecanoyl-sn-glycerol 3-phosphate [cytosol] → ADP [cytosol] + H+ [cytosol] + 1,2-dioctadecanoyl-sn-glycerol 3-phosphate [periplasm] + Phosphate [cytosol] | several | - | k141_47_45 | -
Phosphatidate transport via ABC system (n-C18:1, periplasm) | ATP [cytosol] + H2O [cytosol] + 1,2-dioctadec-11-enoyl-sn-glycerol 3-phosphate [cytosol] → ADP [cytosol] + H+ [cytosol] + 1,2-dioctadec-11-enoyl-sn-glycerol 3-phosphate [periplasm] + Phosphate [cytosol] | several | - | k141_47_45 | -
Phosphatidylethanolamine transport via ABC system (n-C12:0, periplasm) | ATP [cytosol] + H2O [cytosol] + Phosphatidylethanolamine (didodecanoyl, n-C12:0) [cytosol] → ADP [cytosol] + H+ [cytosol] + Phosphatidylethanolamine (didodecanoyl, n-C12:0) [periplasm] + Phosphate [cytosol] | several | - | k141_47_45 | -
Phosphatidylethanolamine transport via ABC system (n-C14:0, periplasm) | ATP [cytosol] + H2O [cytosol] + Phosphatidylethanolamine (ditetradecanoyl, n-C14:0) [cytosol] → ADP [cytosol] + H+ [cytosol] + Phosphatidylethanolamine (ditetradecanoyl, n-C14:0) [periplasm] + Phosphate [cytosol] | several | - | k141_47_45 | -
Phosphatidylethanolamine transport via ABC system (n-C14:1, periplasm) | ATP [cytosol] + H2O [cytosol] + Phosphatidylethanolamine (ditetradec-7-enoyl, n-C14:1) [cytosol] → ADP [cytosol] + H+ [cytosol] + Phosphatidylethanolamine (ditetradec-7-enoyl, n-C14:1) [periplasm] + Phosphate [cytosol] | several | - | k141_47_45 | -
Phosphatidylethanolamine transport via ABC system (n-C16:1, periplasm) | ATP [cytosol] + H2O [cytosol] + Phosphatidylethanolamine (dihexadec-9enoyl, n-C16:1) [cytosol] → ADP [cytosol] + H+ [cytosol] + Phosphatidylethanolamine (dihexadec-9enoyl, n-C16:1) [periplasm] + Phosphate [cytosol] | several | - | k141_47_45 | -
Phosphatidylethanolamine transport via ABC system (n-C18:0, periplasm) | ATP [cytosol] + H2O [cytosol] + Phosphatidylethanolamine (dioctadecanoyl, n-C18:0) [cytosol] → ADP [cytosol] + H+ [cytosol] + Phosphatidylethanolamine (dioctadecanoyl, n-C18:0) [periplasm] + Phosphate [cytosol] | several | - | k141_47_45 | -
Phosphatidylethanolamine transport via ABC system (n-C18:1, periplasm) | ATP [cytosol] + H2O [cytosol] + Phosphatidylethanolamine (dioctadec-11-enoyl, n-C18:1) [cytosol] → ADP [cytosol] + H+ [cytosol] + Phosphatidylethanolamine (dioctadec-11-enoyl, n-C18:1) [periplasm] + Phosphate [cytosol] | several | - | k141_47_45 | -
Phosphatidylglycerol transport via ABC system (n-C12:0, periplasm) | ATP [cytosol] + H2O [cytosol] + Phosphatidylglycerol (didodecanoyl, n-C12:0) [cytosol] → ADP [cytosol] + H+ [cytosol] + Phosphatidylglycerol (didodecanoyl, n-C12:0) [periplasm] + Phosphate [cytosol] | several | - | k141_47_45 | -
Phosphatidylglycerol transport via ABC system (n-C14:0, periplasm) | ATP [cytosol] + H2O [cytosol] + Phosphatidylglycerol (ditetradecanoyl, n-C14:0) [cytosol] → ADP [cytosol] + H+ [cytosol] + Phosphatidylglycerol (ditetradecanoyl, n-C14:0) [periplasm] + Phosphate [cytosol] | several | - | k141_47_45 | -
Phosphatidylglycerol transport via ABC system (n-C14:1, periplasm) | ATP [cytosol] + H2O [cytosol] + Phosphatidylglycerol (ditetradec-7-enoyl, n-C14:1) [cytosol] → ADP [cytosol] + H+ [cytosol] + Phosphatidylglycerol (ditetradec-7-enoyl, n-C14:1) [periplasm] + Phosphate [cytosol] | several | - | k141_47_45 | -
Phosphatidylglycerol transport via ABC system (n-C16:0, periplasm) | ATP [cytosol] + H2O [cytosol] + Phosphatidylglycerol (dihexadecanoyl, n-C16:0) [cytosol] → ADP [cytosol] + H+ [cytosol] + Phosphatidylglycerol (dihexadecanoyl, n-C16:0) [periplasm] + Phosphate [cytosol] | several | - | k141_47_45 | -
Phosphatidylglycerol transport via ABC system (n-C16:1, periplasm) | ATP [cytosol] + H2O [cytosol] + Phosphatidylglycerol (dihexadec-9-enoyl, n-C16:1) [cytosol] → ADP [cytosol] + H+ [cytosol] + Phosphatidylglycerol (dihexadec-9-enoyl, n-C16:1) [periplasm] + Phosphate [cytosol] | several | - | k141_47_45 | -
Phosphatidylglycerol transport via ABC system (n-C18:0, periplasm) | ATP [cytosol] + H2O [cytosol] + Phosphatidylglycerol (dioctadecanoyl, n-C18:0) [cytosol] → ADP [cytosol] + H+ [cytosol] + Phosphatidylglycerol (dioctadecanoyl, n-C18:0) [periplasm] + Phosphate [cytosol] | several | - | k141_47_45 | -
Phosphatidylglycerol transport via ABC system (n-C18:1, periplasm) | ATP [cytosol] + H2O [cytosol] + Phosphatidylglycerol (dioctadec-11-enoyl, n-C18:1) [cytosol] → ADP [cytosol] + H+ [cytosol] + Phosphatidylglycerol (dioctadec-11-enoyl, n-C18:1) [periplasm] + Phosphate [cytosol] | several | - | k141_47_45 | -
Phosphatidylglycerophosphate transport via ABC system (n-C12:0, periplasm) | ATP [cytosol] + H2O [cytosol] + Phosphatidylglycerophosphate (didodecanoyl, n-C12:0) [cytosol] → ADP [cytosol] + H+ [cytosol] + Phosphatidylglycerophosphate (didodecanoyl, n-C12:0) [periplasm] + Phosphate [cytosol] | several | - | k141_47_45 | -
Phosphatidylglycerophosphate transport via ABC system (n-C14:0, periplasm) | ATP [cytosol] + H2O [cytosol] + Phosphatidylglycerophosphate (ditetradecanoyl, n-C14:0) [cytosol] → ADP [cytosol] + H+ [cytosol] + Phosphatidylglycerophosphate (ditetradecanoyl, n-C14:0) [periplasm] + Phosphate [cytosol] | several | - | k141_47_45 | -
Phosphatidylglycerophosphate transport via ABC system (n-C14:1, periplasm) | ATP [cytosol] + H2O [cytosol] + Phosphatidylglycerophosphate (ditetradec-7-enoyl, n-C14:1) [cytosol] → ADP [cytosol] + H+ [cytosol] + Phosphatidylglycerophosphate (ditetradec-7-enoyl, n-C14:1) [periplasm] + Phosphate [cytosol] | several | - | k141_47_45 | -
Phosphatidylglycerophosphate transport via ABC system (n-C16:0, periplasm) | ATP [cytosol] + H2O [cytosol] + Phosphatidylglycerophosphate (dihexadecanoyl, n-C16:0) [cytosol] → ADP [cytosol] + H+ [cytosol] + Phosphatidylglycerophosphate (dihexadecanoyl, n-C16:0) [periplasm] + Phosphate [cytosol] | several | - | k141_47_45 | -
Phosphatidylglycerophosphate transport via ABC system (n-C16:1, periplasm) | ATP [cytosol] + H2O [cytosol] + Phosphatidylglycerophosphate (dihexadec-9-enoyl, n-C16:1) [cytosol] → ADP [cytosol] + H+ [cytosol] + Phosphatidylglycerophosphate (dihexadec-9-enoyl, n-C16:1) [periplasm] + Phosphate [cytosol] | several | - | k141_47_45 | -
Phosphatidylglycerophosphate transport via ABC system (n-C18:0, periplasm) | ATP [cytosol] + H2O [cytosol] + Phosphatidylglycerophosphate (dioctadecanoyl, n-C18:0) [cytosol] → ADP [cytosol] + H+ [cytosol] + Phosphatidylglycerophosphate (dioctadecanoyl, n-C18:0) [periplasm] + Phosphate [cytosol] | several | - | k141_47_45 | -
Phosphatidylglycerophosphate transport via ABC system (n-C18:1, periplasm) | ATP [cytosol] + H2O [cytosol] + Phosphatidylglycerophosphate (dioctadec-11-enoyl, n-C18:1) [cytosol] → ADP [cytosol] + H+ [cytosol] + Phosphatidylglycerophosphate (dioctadec-11-enoyl, n-C18:1) [periplasm] + Phosphate [cytosol] | several | - | k141_47_45 | -
Phosphate transport in via three Na+ symporter (periplasm) | 3 Sodium [periplasm] + Phosphate [periplasm] → 3 Sodium [cytosol] + Phosphate [cytosol] | several | - | k141_5_87 | -
Inorganic diphosphatase (one proton translocation) (periplasm) | H2O [cytosol] + Diphosphate [cytosol] → H+ [periplasm] + 2 Phosphate [cytosol] | several | 3.6.1.1 | k141_47_75 | -
L-Prolinylglycine (Pro-Gly) transport via ABC system (periplasm) | ATP [cytosol] + H2O [cytosol] + L-Prolinylglycine [periplasm] → ADP [cytosol] + H+ [cytosol] + Phosphate [cytosol] + L-Prolinylglycine [cytosol] | several | - | k141_0_227 | -
L-proline transport via ABC system (periplasm) | ATP [cytosol] + H2O [cytosol] + L-Proline [periplasm] → ADP [cytosol] + H+ [cytosol] + Phosphate [cytosol] + L-Proline [cytosol] | several | - | k141_34_7 or k141_4_3 or k141_5_61 or (k141_34_6 and k141_34_7) | -
Putrescine transport via ABC system (periplasm) | ATP [cytosol] + H2O [cytosol] + Putrescine [periplasm] → ADP [cytosol] + H+ [cytosol] + Phosphate [cytosol] + Putrescine [cytosol] | several | 3.6.3.31 | k141_54_11 or k141_54_13 or (k141_54_11 and k141_54_12) or (k141_54_11 and k141_54_13) or (k141_54_13 and k141_70_1) or (k141_47_69 and k141_54_12 and k141_54_13) or (k141_54_11 and k141_54_12 and k141_54_13) or (k141_54_12 and k141_54_13 and k141_70_1) | -
P methyltoluene passive diffusion | P-methyltoluene [periplasm] → P-methyltoluene [cytosol] | several | - | - | -
R 3 Hydroxy acid transport diffusion C50   periplasm | 3 Hydroxypentanoic acid [periplasm] ⇌ 3 Hydroxypentanoic acid [cytosol] | several | - | - | -
R 3 Hydroxy acid transport diffusion C70   periplasm | 3 hydroxyheptanoic acid [periplasm] ⇌ 3 hydroxyheptanoic acid [cytosol] | several | - | - | -
R 3 Hydroxyphenyl acid transport diffusion C100   periplasm | 3 Hydroxy 10 phenyldecanoic acid [periplasm] ⇌ 3 Hydroxy 10 phenyldecanoic acid [cytosol] | several | - | - | -
R 3 Hydroxyphenyl acid transport diffusion C50   periplasm | 3 Hydroxy 5 phenylpentanoic acic [periplasm] ⇌ 3 Hydroxy 5 phenylpentanoic acic [cytosol] | several | - | - | -
R 3 Hydroxyphenyl acid transport diffusion C60   periplasm | 3 Hydroxy 6 phenylhexanoic acid [periplasm] ⇌ 3 Hydroxy 6 phenylhexanoic acid [cytosol] | several | - | - | -
R 3 Hydroxyphenyl acid transport diffusion C70   periplasm | 3 Hydroxy 7 phenylheptanoic acid [periplasm] ⇌ 3 Hydroxy 7 phenylheptanoic acid [cytosol] | several | - | - | -
R 3 Hydroxyphenyl acid transport diffusion C80   periplasm | 3 Hydroxy 8 phenyloctanoic acid [periplasm] ⇌ 3 Hydroxy 8 phenyloctanoic acid [cytosol] | several | - | - | -
R 3 Hydroxyphenyl acid transport diffusion C90   periplasm | 3 Hydroxy 9 phenylnonanoic acid [periplasm] ⇌ 3 Hydroxy 9 phenylnonanoic acid [cytosol] | several | - | - | -
D-ribose transport via ABC system (periplasm) | ATP [cytosol] + H2O [cytosol] + D-Ribose [periplasm] → ADP [cytosol] + H+ [cytosol] + Phosphate [cytosol] + D-Ribose [cytosol] | several | 3.6.3.17 | k141_21_93 or k141_54_158 | -
L-rhamnose transport via proton symport (periplasm) | H+ [periplasm] + L-Rhamnose [periplasm] → H+ [cytosol] + L-Rhamnose [cytosol] | several | - | k141_47_418 | -
Salmochelin S4 transport via ABC system periplasm | ATP [cytosol] + H2O [cytosol] + Salmochelin-S4 [cytosol] → ADP [cytosol] + H+ [cytosol] + Phosphate [cytosol] + Salmochelin-S4 [periplasm] | several | - | k141_47_45 | -
Sulfite transport via ABC system (periplasm) | ATP [cytosol] + H2O [cytosol] + Sulfite [periplasm] → ADP [cytosol] + H+ [cytosol] + Phosphate [cytosol] + Sulfite [cytosol] | several | - | k141_51_304 or k141_70_1 | -
Sulfate transport via sodium symport | Sodium [periplasm] + Sulfate [periplasm] → Sodium [cytosol] + Sulfate [cytosol] | several | - | k141_54_93 | -
Sucrose transport via PEP:Pyr  (periplasm) | Phosphoenolpyruvate [cytosol] + Sucrose [periplasm] → Pyruvate [cytosol] + Sucrose 6-phosphate [cytosol] | several | - | k141_54_255 | -
D-tartrate transport via proton symport (3 H) (periplasm) | 3 H+ [periplasm] + D-tartrate [periplasm] → 3 H+ [cytosol] + D-tartrate [cytosol] | several | - | k141_5_491 | -
Thymidine transport in via proton symport (periplasm) | H+ [periplasm] + Thymidine [periplasm] → H+ [cytosol] + Thymidine [cytosol] | several | - | k141_48_7 | -
L-threonine transport via ABC system (periplasm) | ATP [cytosol] + H2O [cytosol] + L-Threonine [periplasm] → ADP [cytosol] + H+ [cytosol] + Phosphate [cytosol] + L-Threonine [cytosol] | several | - | k141_51_306 or (k141_51_306 and k141_54_158) | -
Trinitrotoluene transport via diffusion  periplasm to cytosol  irreversible | 2 4 6 Trinitrotoluene [periplasm] → 2 4 6 Trinitrotoluene [cytosol] | several | - | - | -
Toluene transport via diffusion | Toluene [periplasm] → Toluene [cytosol] | several | - | - | -
Trehalose transport via PEP:Pyr PTS (periplasm) | Phosphoenolpyruvate [cytosol] + Trehalose [periplasm] → Pyruvate [cytosol] + Alpha,alpha'-Trehalose 6-phosphate [cytosol] | several | 2.7.1.69 | k141_54_255 | -
Tetracycline transport | H+ [periplasm] + Tetracycline [periplasm] → H+ [cytosol] + Tetracycline [cytosol] | several | - | - | -
Uracil transport in via proton symport (periplasm) | H+ [periplasm] + Uracil [periplasm] → H+ [cytosol] + Uracil [cytosol] | several | - | k141_12_70 or k141_54_285 | -
Urea transport via facilitate diffusion (periplasm) | Urea [periplasm] ⇌ Urea [cytosol] | several | - | k141_39_58 | -
Uridine transport in via proton symport (periplasm) | H+ [periplasm] + Uridine [periplasm] → H+ [cytosol] + Uridine [cytosol] | several | - | k141_48_7 | -
L-valine transport via ABC system (periplasm) | ATP [cytosol] + H2O [cytosol] + L-Valine [periplasm] → ADP [cytosol] + H+ [cytosol] + Phosphate [cytosol] + L-Valine [cytosol] | several | - | k141_51_306 or k141_5_61 or k141_74_83 or (k141_4_3 and k141_51_306) or (k141_51_306 and k141_54_158) | -
Xanthine transport in via proton symport (periplasm) | H+ [periplasm] + Xanthine [periplasm] → H+ [cytosol] + Xanthine [cytosol] | several | - | k141_12_70 or k141_54_285 | -
Xanthosine transport via proton symport (periplasm) | H+ [periplasm] + Xanthosine [periplasm] → H+ [cytosol] + Xanthosine [cytosol] | several | - | k141_48_7 | -
D-xylose transport in via proton symport (periplasm) | H+ [periplasm] + D-Xylose [periplasm] → H+ [cytosol] + D-Xylose [cytosol] | several | - | k141_0_103 or k141_5_244 or k141_65_111 | -
4-hydroxybenzoate transport out via antiporter | 4-Hydroxybenzoate [cytosol] + H+ [periplasm] → 4-Hydroxybenzoate [periplasm] + H+ [cytosol] | several | - | k141_5_451 | -
UHBZ1t LPAREN pp RPAREN | 4-Hydroxybenzoate [periplasm] + H+ [periplasm] → 4-Hydroxybenzoate [cytosol] + H+ [cytosol] | several | - | - | -
Autoinducer-2 ABC transporter | ATP [cytosol] + H2O [cytosol] + (2R,4S)-2-methyl-2,3,3,4-tetrahydroxytetrahydrofuran [periplasm] → ADP [cytosol] + H+ [cytosol] + (2R,4S)-2-methyl-2,3,3,4-tetrahydroxytetrahydrofuran [cytosol] + Phosphate [cytosol] | several | - | k141_54_158 | -
Quorum signal AI-2 exporter | (2R,4S)-2-methyl-2,3,3,4-tetrahydroxytetrahydrofuran [cytosol] → (2R,4S)-2-methyl-2,3,3,4-tetrahydroxytetrahydrofuran [periplasm] | several | - | - | -
L-arabinose transport via proton symport (periplasm) | L-Arabinose [periplasm] + H+ [periplasm] → L-Arabinose [cytosol] + H+ [cytosol] | several | - | k141_65_111 | -
L-arabinose transport via proton antiport (periplasm) | L-Arabinose [cytosol] + H+ [periplasm] → L-Arabinose [periplasm] + H+ [cytosol] | several | - | k141_64_19 | -
Arsenate reversible transport via symport (periplasm) | Arsenate [periplasm] + H+ [periplasm] → Arsenate [cytosol] + H+ [cytosol] | several | - | k141_37_46 | -
Arsenate transporter via sodium antiport (periplasm) | Arsenate [cytosol] + Sodium [periplasm] → Arsenate [periplasm] + Sodium [cytosol] | several | - | - | -
Lysine/Cadaverine antiporter (periplasm) | 1,5-Diaminopentane [cytosol] + H+ [periplasm] + L-Lysine [periplasm] → 1,5-Diaminopentane [periplasm] + H+ [cytosol] + L-Lysine [cytosol] | several | - | - | -
L-lysine transport out via proton antiport (cytoplasm to periplasm) | H+ [periplasm] + L-Lysine [cytosol] → H+ [cytosol] + L-Lysine [periplasm] | several | - | k141_54_330 | -
Cadmium (Cd+2) transport out via proton antiport (periplasm) | Cadmium [cytosol] + H+ [periplasm] + Potassium [periplasm] → Cadmium [periplasm] + H+ [cytosol] + Potassium [cytosol] | several | - | k141_51_156 or (k141_21_95 and k141_54_279) | -
Ammonium transport out via K+ antiport (periplasm) | Potassium [cytosol] + Ammonium [periplasm] → Potassium [periplasm] + Ammonium [cytosol] | several | - | k141_54_100 | -
Cobalt transport out via proton antiporter (periplasm) | Co2+ [cytosol] + H+ [periplasm] + Potassium [periplasm] → Co2+ [periplasm] + H+ [cytosol] + Potassium [cytosol] | several | - | k141_51_156 or (k141_21_95 and k141_54_279) | -
Iron(II) transport out via antiport (periplasm) | Fe2+ [cytosol] + H+ [periplasm] + Potassium [periplasm] → Fe2+ [periplasm] + H+ [cytosol] + Potassium [cytosol] | several | - | k141_51_156 or (k141_21_95 and k141_54_279) | -
Iron (II) transport via ABC system (GTP) (periplasm) | Fe2+ [periplasm] + GTP [cytosol] + H2O [cytosol] → Fe2+ [cytosol] + GDP [cytosol] + H+ [cytosol] + Phosphate [cytosol] | several | - | k141_74_149 | -
H+/K+ gastric/non-gastric P-ATPase and ABC ATPase (periplasm) | ATP [cytosol] + H2O [cytosol] + Potassium [periplasm] → ADP [cytosol] + H+ [periplasm] + Potassium [cytosol] + Phosphate [cytosol] | several | 3.6.3.10, 3.6.3.12 | k141_45_15 and k141_45_16 and k141_45_17 | -
Nickel transport out via antiport (periplasm) | H+ [periplasm] + Potassium [periplasm] + Nickel [cytosol] → H+ [cytosol] + Potassium [cytosol] + Nickel [periplasm] | several | - | k141_51_156 or (k141_21_95 and k141_54_279) | -
Zinc transport out via antiport (periplasm) | H+ [periplasm] + Potassium [periplasm] + Zinc [cytosol] → H+ [cytosol] + Potassium [cytosol] + Zinc [periplasm] | several | - | k141_51_156 or (k141_21_95 and k141_54_279) | -
D-carnitine transport via ABC system (periplasm) | ATP [cytosol] + D-Carnitine [periplasm] + H2O [cytosol] → ADP [cytosol] + D-Carnitine [cytosol] + H+ [cytosol] + Phosphate [cytosol] | several | - | k141_34_6 and k141_34_7 | -
L-carnitine/D-carnitine antiporter (periplasm) | D-Carnitine [cytosol] + L-Carnitine [periplasm] → D-Carnitine [periplasm] + L-Carnitine [cytosol] | several | - | - | -
Chromate transport via ABC system (periplasm) | ATP [cytosol] + Chromate [periplasm] + H2O [cytosol] → ADP [cytosol] + Chromate [cytosol] + H+ [cytosol] + Phosphate [cytosol] | several | - | k141_51_304 or k141_70_1 | -
Chromate transport out via proton antiport (cytoplasm to periplasm) | Chromate [cytosol] + H+ [periplasm] → Chromate [periplasm] + H+ [cytosol] | several | - | k141_5_441 and k141_74_10 | -
L-cysteine export via ABC system (cytoplasm to periplasm) | ATP [cytosol] + L-Cysteine [cytosol] + H2O [cytosol] → ADP [cytosol] + L-Cysteine [periplasm] + H+ [cytosol] + Phosphate [cytosol] | several | 3.6.3.21 | k141_17_19 or k141_54_61 | -
L-cysteine uptake via ABC system (periplasm) | ATP [cytosol] + L-Cysteine [periplasm] + H2O [cytosol] → ADP [cytosol] + L-Cysteine [cytosol] + H+ [cytosol] + Phosphate [cytosol] | several | 3.6.3.21 | k141_47_69 | -
D-arabinose transport via proton symport (periplasm) | D Arabinose [periplasm] + H+ [periplasm] → D Arabinose [cytosol] + H+ [cytosol] | several | - | k141_65_111 | -
D-arabinose transport via proton antiport (periplasm) | D Arabinose [cytosol] + H+ [periplasm] → D Arabinose [periplasm] + H+ [cytosol] | several | - | k141_64_19 | -
Glycine betaine transport via ABC system (periplasm) | ATP [cytosol] + Glycine betaine [periplasm] + H2O [cytosol] → ADP [cytosol] + Glycine betaine [cytosol] + H+ [cytosol] + Phosphate [cytosol] | several | - | k141_34_7 or (k141_34_6 and k141_34_7) or (k141_34_5 and k141_34_6 and k141_34_7) | -
Glycine betaine transport via proton antiport (periplasm) | Glycine betaine [cytosol] + H+ [periplasm] → Glycine betaine [periplasm] + H+ [cytosol] | several | - | - | -
Glycine transport in via sodium symport (periplasm) | Glycine [periplasm] + Sodium [periplasm] → Glycine [cytosol] + Sodium [cytosol] | several | - | k141_12_67 | -
Glycine transport via facillitated diffusion | Glycine [cytosol] ⇌ Glycine [periplasm] | several | - | k141_39_58 | -
Guanosine transport in via proton symport (periplasm) | Guanosine [periplasm] + H+ [periplasm] → Guanosine [cytosol] + H+ [cytosol] | several | - | k141_48_7 | -
Guanosine transport out via proton antiport (periplasm) | Guanosine [cytosol] + H+ [periplasm] → Guanosine [periplasm] + H+ [cytosol] | several | - | k141_57_89 | -
Inosine transport in via proton symport (periplasm) | H+ [periplasm] + Inosine [periplasm] → H+ [cytosol] + Inosine [cytosol] | several | - | k141_48_7 | -
Inosine transport out via proton antiport (perisplasm) | H+ [periplasm] + Inosine [cytosol] → H+ [cytosol] + Inosine [periplasm] | several | - | k141_57_89 | -
Melibiose transport in via symport (periplasm) | H+ [periplasm] + Melibiose [periplasm] → H+ [cytosol] + Melibiose [cytosol] | several | - | k141_5_244 | -
Melibiose transport in via antiport (periplasm) | H+ [periplasm] + Melibiose [cytosol] → H+ [cytosol] + Melibiose [periplasm] | several | - | k141_64_19 | -
Manganese transport in via permease (no H+) | Manganese [cytosol] → Manganese [periplasm] | several | - | k141_37_113 | -
Manganese (Mn+2) transport in via proton symport (periplasm) | H+ [periplasm] + Manganese [periplasm] → H+ [cytosol] + Manganese [cytosol] | several | - | k141_54_239 or k141_64_163 | -
Protoheme transport via ABC system  periplasm to cytosol | ATP [cytosol] + H2O [cytosol] + Protoheme [periplasm] → ADP [cytosol] + H+ [cytosol] + Protoheme [cytosol] + Phosphate [cytosol] | several | - | k141_65_311 and k141_76_318 | -
Protoheme transport via ABC system (periplasm) | ATP [cytosol] + H2O [cytosol] + Protoheme [cytosol] → ADP [cytosol] + H+ [cytosol] + Protoheme [periplasm] + Phosphate [cytosol] | several | 3.6.3.41 | k141_74_83 | -
Spermidine transport via ABC system (periplasm) | ATP [cytosol] + H2O [cytosol] + Spermidine [periplasm] → ADP [cytosol] + H+ [cytosol] + Phosphate [cytosol] + Spermidine [cytosol] | several | 3.6.3.31 | k141_54_11 or (k141_54_11 and k141_54_12) or (k141_54_11 and k141_54_12 and k141_54_13) | -
Spermidine transport out via proton antiport (periplasm) | H+ [periplasm] + Spermidine [cytosol] → H+ [cytosol] + Spermidine [periplasm] | several | - | - | -

Subsystem: Transport, Inner Membrane